One subsystem of Desulfovibrio_1 (cgj-tang/MAMBO_MCMC_run), a genome-scale metabolic model of Nitratidesulfovibrio vulgaris DP4: 4 reactions and 4 genes.
The model file names no subsystems; reactions are grouped by the subsystem or pathway that their identifiers have in BiGG, VMH, KEGG or MetaCyc, so a group may be only a fragment of its pathway.

reaction | equation | compartment | EC | gene rule | PMID
Palmitoyl-CoA:retinol O-acyltransferase | Palmitoyl-CoA + Retinol <-> CoA + Retinol palmitate | cytosol_0 | 2.3.1.76 | fig|391774.8.peg.508 | -
Acyl-CoA:retinol O-acyltransferase | Retinol + Acyl-CoA <-> CoA + H+ + Retinyl ester | cytosol_0 | 2.3.1.76 | fig|391774.8.peg.508 | -
Retinol:NAD+ oxidoreductase | NAD + Retinol <-> NADH + H+ + Retinal | cytosol_0 | 1.1.1.1, 1.1.1.105 | (fig|391774.8.peg.1026) or (fig|391774.8.peg.1016) or (fig|391774.8.peg.651) | -
Palmitoyl-CoA:retinol O-acyltransferase | Palmitoyl-CoA + 11-cis-Retinol <-> CoA + 11-cis-Retinyl palmitate | cytosol_0 | 2.3.1.76 | fig|391774.8.peg.508 | -

Subsystem: Retinol metabolism